# Microbial metabolism in diverse environments - Bosea vaviloviae (part 2 of 3)
KEGG pathway bvv01120
Organism: Bosea vaviloviae (Prokaryotes > Bacteria > Alphaproteobacteria > Allobosea)
Derived from the reference map by orthology, which does not show that the pathway is active here.

## Dimethylsulfoniopropionate (DMSP) degradation, demethylation pathway, DMSP => methanethiol (module M00990, partly present)
Step 2: 3-(Methylthio)propanoate <=> 3-(Methylthio)propanoyl-CoA. ATP + 3-(Methylthio)propanoate + CoA <=> AMP + Diphosphate + 3-(Methylthio)propanoyl-CoA (R10820, EC 6.2.1.44). Catalysed by 3-(methylthio)propionyl---CoA ligase: BHK69_27590, BHK69_28220.
Step 3: 3-(Methylthio)propanoyl-CoA <=> 3-(Methylthio)acryloyl-CoA. 3-(Methylthio)propanoyl-CoA + Acceptor <=> 3-(Methylthio)acryloyl-CoA + Reduced acceptor (R11130, EC 1.3.99.41). Catalysed by 3-(methylsulfanyl)propanoyl-CoA dehydrogenase: BHK69_10660, BHK69_11805.
Step 4: 3-(Methylthio)acryloyl-CoA <=> Methanethiol + Acetaldehyde. Reaction R10936. No gene is listed for this step.

## Further reactions
Catechol <=> 2-Hydroxymuconate semialdehyde. Catechol + Oxygen <=> 2-Hydroxymuconate semialdehyde (R00816, EC 1.13.11.2). Catalysed by catechol 2,3-dioxygenase: BHK69_05195.
2-Hydroxymuconate <=> gamma-Oxalocrotonate (R03966, EC 5.3.2.6). Catalysed by 4-oxalocrotonate tautomerase: BHK69_19320.
2-Hydroxy-2,4-pentadienoate <=> 4-Hydroxy-2-oxopentanoate. 2-Hydroxy-2,4-pentadienoate + H2O <=> 4-Hydroxy-2-oxopentanoate (R02601, EC 4.2.1.80). Catalysed by 2-keto-4-pentenoate hydratase: BHK69_16625, BHK69_29000.
4-Methylcatechol <=> 2-Hydroxy-5-methyl-cis,cis-muconic semialdehyde. 4-Methylcatechol + Oxygen <=> 2-Hydroxy-5-methyl-cis,cis-muconic semialdehyde (R05295, EC 1.13.11.2). Catalysed by catechol 2,3-dioxygenase: BHK69_05195.
2-Hydroxy-5-methyl-cis,cis-muconate <=> 2-Oxo-5-methyl-cis-muconate (R05389, EC 5.3.2.6). Catalysed by 4-oxalocrotonate tautomerase: BHK69_19320.
Oxaloacetate + Acetyl-CoA <=> Citrate. Citrate + CoA <=> Acetyl-CoA + H2O + Oxaloacetate (R00351, EC 2.3.3.1). Catalysed by citrate synthase: BHK69_10465, BHK69_10470, BHK69_20175.
Isocitrate <=> Oxalosuccinate. Isocitrate + NADP+ <=> Oxalosuccinate + NADPH + H+ (R01899, EC 1.1.1.42). Catalysed by isocitrate dehydrogenase: BHK69_24390.
Oxalosuccinate <=> 2-Oxoglutarate. Oxalosuccinate <=> 2-Oxoglutarate + CO2 (R00268, EC 1.1.1.42). Catalysed by isocitrate dehydrogenase: BHK69_24390.
2-Oxoglutarate <=> L-Glutamate. L-Glutamate + NADP+ + H2O <=> 2-Oxoglutarate + Ammonia + NADPH + H+ (R00248, EC 1.4.1.13). Catalysed by glutamate synthase (NADPH) large chain: BHK69_00945; glutamate synthase (NADPH) small chain: gltD (BHK69_00940).
L-Lysine <=> D-Lysine (R00460, EC 5.1.1.10). Catalysed by amino-acid racemase: BHK69_24850.
D-Lysine <=> 6-Amino-2-oxohexanoate (R13034). Catalysed by D-lysine oxidase: BHK69_22450, BHK69_24045.
L-Pipecolate <=> (S)-2,3,4,5-Tetrahydropyridine-2-carboxylate. (S)-2,3,4,5-Tetrahydropyridine-2-carboxylate <=> L-Pipecolate (R08414). Catalysed by L-pipecolate oxidase: BHK69_18620.
L-2-Aminoadipate 6-semialdehyde <=> L-2-Aminoadipate (R13037). Catalysed by L-aminoadipate-semialdehyde dehydrogenase: BHK69_10100.
trans-3-Hydroxycinnamate <=> trans-2,3-Dihydroxycinnamate. trans-3-Hydroxycinnamate + Oxygen + NADH + H+ <=> trans-2,3-Dihydroxycinnamate + H2O + NAD+ (R06787, EC 1.14.13.127). Catalysed by 3-(3-hydroxy-phenyl)propionate hydroxylase: BHK69_29735.
Acetate <=> Acetyl-CoA. ATP + Acetate + CoA <=> AMP + Diphosphate + Acetyl-CoA (R00235, EC 6.2.1.1). Catalysed by acetyl-CoA synthetase: BHK69_02020, BHK69_15970, BHK69_28325, BHK69_28745, BHK69_30415.
Formate + Tetrahydrofolate <=> 10-Formyltetrahydrofolate. Tetrahydrofolate + Formate + ATP <=> ADP + Orthophosphate + 10-Formyltetrahydrofolate (R00943, EC 6.3.4.3). Catalysed by formate--tetrahydrofolate ligase: BHK69_27875.
10-Formyltetrahydrofolate <=> 5,10-Methenyltetrahydrofolate. 5,10-Methenyltetrahydrofolate + H2O <=> 10-Formyltetrahydrofolate + H+ (R01655, EC 3.5.4.9). Catalysed by methylenetetrahydrofolate dehydrogenase (NADP+) / methenyltetrahydrofolate cyclohydrolase: BHK69_03120, BHK69_29800.
5,10-Methenyltetrahydrofolate <=> 5,10-Methylenetetrahydrofolate. 5,10-Methylenetetrahydrofolate + NADP+ <=> 5,10-Methenyltetrahydrofolate + NADPH (R01220, EC 1.5.1.5). Catalysed by methylenetetrahydrofolate dehydrogenase (NADP+) / methenyltetrahydrofolate cyclohydrolase: BHK69_03120, BHK69_29800.
5,10-Methylenetetrahydrofolate <=> 5-Methyltetrahydrofolate. 5-Methyltetrahydrofolate + NAD+ <=> 5,10-Methylenetetrahydrofolate + NADH + H+ (R07168, EC 1.5.1.54). Catalysed by methylenetetrahydrofolate reductase (NADH): BHK69_25380, BHK69_29840.
Maleamate <=> Maleic acid. Maleic acid + Ammonia <=> Maleamate + H2O (R03540, EC 3.5.1.107). Catalysed by maleamate amidohydrolase: BHK69_19725.
Maleic acid <=> Fumarate (R01087, EC 5.2.1.1). Catalysed by maleate isomerase: BHK69_28365.
(2R)-3-Sulfolactate <=> 3-Sulfopyruvate. (2R)-3-Sulfolactate + NAD+ <=> 3-Sulfopyruvate + NADH + H+ (R07136, EC 1.1.1.37). Catalysed by malate dehydrogenase: BHK69_03170.
D-Galactonate <=> 2-Dehydro-3-deoxy-D-galactonate. D-Galactonate <=> 2-Dehydro-3-deoxy-D-galactonate + H2O (R03033, EC 4.2.1.6). Catalysed by galactonate dehydratase: BHK69_07140, BHK69_13230, BHK69_30690.
L-Aspartate <=> 4-Phospho-L-aspartate. ATP + L-Aspartate <=> ADP + 4-Phospho-L-aspartate (R00480, EC 2.7.2.4). Catalysed by aspartate kinase: BHK69_16335.
4-Phospho-L-aspartate <=> L-Aspartate 4-semialdehyde. L-Aspartate 4-semialdehyde + Orthophosphate + NADP+ <=> 4-Phospho-L-aspartate + NADPH + H+ (R02291, EC 1.2.1.11). Catalysed by aspartate-semialdehyde dehydrogenase: BHK69_03820.
3-Oxopropanoate <=> Acetyl-CoA. 3-Oxopropanoate + CoA + NAD+ <=> Acetyl-CoA + CO2 + NADH + H+ (R00705, EC 1.2.1.18, 1.2.1.27). Catalysed by malonate-semialdehyde dehydrogenase (acetylating) / methylmalonate-semialdehyde dehydrogenase: BHK69_10035.
3-Oxopropanoate <=> Acetyl-CoA. 3-Oxopropanoate + CoA + NADP+ <=> Acetyl-CoA + CO2 + NADPH + H+ (R00706, EC 1.2.1.18). Catalysed by malonate-semialdehyde dehydrogenase (acetylating) / methylmalonate-semialdehyde dehydrogenase: BHK69_10035.
Oxaloacetate <=> Phosphoenolpyruvate. ATP + Oxaloacetate <=> ADP + Phosphoenolpyruvate + CO2 (R00341, EC 4.1.1.49). Catalysed by phosphoenolpyruvate carboxykinase (ATP): BHK69_05110.
Thiosulfate <=> Sulfate. Thiosulfate + 5 H2O + 8 Ferricytochrome c <=> 2 Sulfate + 8 Ferrocytochrome c + 10 H+ (R10151). Catalysed by L-cysteine S-thiosulfotransferase: BHK69_01825; L-cysteine S-thiosulfotransferase: BHK69_01840; sulfur-oxidizing protein SoxY: BHK69_01835; sulfur-oxidizing protein SoxZ: BHK69_01830.
Hydrogen sulfide <=> Sulfur. Hydrogen sulfide + 2 Ferricytochrome c <=> Sulfur + 2 Ferrocytochrome c + 2 H+ (R09499, EC 1.8.2.3). Catalysed by sulfide dehydrogenase [flavocytochrome c] flavoprotein chain: BHK69_01815.
(S)-Malate <=> Oxaloacetate. (S)-Malate + Quinone <=> Oxaloacetate + Hydroquinone (R00361, EC 1.1.5.4). Catalysed by malate dehydrogenase (quinone): BHK69_24535.
Acetaldehyde <=> Acetate. Acetaldehyde + NAD+ + H2O <=> Acetate + NADH + H+ (R00710, EC 1.2.1.3). Catalysed by aldehyde dehydrogenase (NAD+): BHK69_06785, BHK69_16435, BHK69_17520, BHK69_22725.
Glycolate <=> Glyoxylate. Glycolate + NADP+ <=> Glyoxylate + NADPH + H+ (R00465, EC 1.1.1.79). Catalysed by glyoxylate/hydroxypyruvate reductase: BHK69_06720, BHK69_08515, BHK69_17475.
Glycolate <=> Glyoxylate. Glycolate + Oxygen <=> Glyoxylate + Hydrogen peroxide (R00475, EC 1.1.3.15). Catalysed by glycolate dehydrogenase FAD-linked subunit: BHK69_12005; glycolate dehydrogenase FAD-binding subunit: BHK69_12010; glycolate dehydrogenase iron-sulfur subunit: BHK69_12015.
Glycolate <=> Glyoxylate. Glycolate + Acceptor <=> Glyoxylate + Reduced acceptor (R00476, EC 1.1.99.14). Catalysed by glycolate dehydrogenase FAD-linked subunit: BHK69_12005; glycolate dehydrogenase FAD-binding subunit: BHK69_12010; glycolate dehydrogenase iron-sulfur subunit: BHK69_12015.
Glycolate <=> Glyoxylate. Glycolate + NAD+ <=> Glyoxylate + NADH + H+ (R00717, EC 1.1.1.26). Catalysed by glyoxylate reductase: BHK69_07685.
Fumarate + Acetoacetate <=> 4-Fumarylacetoacetate. Acetoacetate + Fumarate <=> 4-Fumarylacetoacetate + H2O (R01364, EC 3.7.1.2). Catalysed by fumarylacetoacetate (FAA) hydrolase: BHK69_15695.
(S)-Malate <=> Glyoxylate. (S)-Malate + CoA <=> Acetyl-CoA + H2O + Glyoxylate (R00472, EC 2.3.3.9). Catalysed by malate synthase: BHK69_27790.
Pyruvate <=> Phosphoenolpyruvate. ATP + Pyruvate <=> ADP + Phosphoenolpyruvate (R00200, EC 2.7.1.40). Catalysed by pyruvate kinase: BHK69_01295.
Phosphonoacetaldehyde <=> Acetaldehyde. Phosphonoacetaldehyde + H2O <=> Acetaldehyde + Orthophosphate (R00747, EC 3.11.1.1). Catalysed by phosphonoacetaldehyde hydrolase: BHK69_17755.
Phosphonoacetate <=> Acetate. Phosphonoacetate + H2O <=> Acetate + Orthophosphate (R00318, EC 3.11.1.2). Catalysed by phosphonoacetate hydrolase: BHK69_06145.
Pyruvate <=> Acetyl-CoA. Pyruvate + CoA + NAD+ <=> Acetyl-CoA + CO2 + NADH + H+ (R00209, EC 1.2.1.104). Catalysed by pyruvate dehydrogenase E1 component subunit alpha: BHK69_19465; pyruvate dehydrogenase E1 component subunit beta: BHK69_19470; pyruvate dehydrogenase E1 component: BHK69_03840; dihydrolipoyl dehydrogenase: BHK69_02880, BHK69_03135, BHK69_19480; pyruvate dehydrogenase E2 component (dihydrolipoyllysine-residue acetyltransferase): BHK69_19475.
Pyruvate + Succinate semialdehyde <=> 2,4-Dihydroxyhept-2-enedioate. Succinate semialdehyde + Pyruvate <=> 2,4-Dihydroxyhept-2-enedioate (R01647, EC 4.1.2.52). Catalysed by 4-hydroxy-2-oxoheptanedioate aldolase: BHK69_04215, BHK69_05665, BHK69_21165, BHK69_29795.
Succinate semialdehyde <=> Succinate. Succinate semialdehyde + NAD+ + H2O <=> Succinate + NADH + H+ (R00713, EC 1.2.1.16). Catalysed by succinate-semialdehyde dehydrogenase / glutarate-semialdehyde dehydrogenase: gabD, BHK69_19750.
Succinate semialdehyde <=> Succinate. Succinate semialdehyde + NADP+ + H2O <=> Succinate + NADPH + H+ (R00714, EC 1.2.1.16, 1.2.1.79). Catalysed by succinate-semialdehyde dehydrogenase / glutarate-semialdehyde dehydrogenase: gabD, BHK69_19750.
(S)-3-Hydroxybutanoyl-CoA <=> Acetoacetyl-CoA. (S)-3-Hydroxybutanoyl-CoA + NADP+ <=> Acetoacetyl-CoA + NADPH + H+ (R01976, EC 1.1.1.157). Catalysed by 3-hydroxybutyryl-CoA dehydrogenase: BHK69_02565.
4-Methylcatechol <=> 3-Methyl-cis,cis-hexadienedioate. 4-Methylcatechol + Oxygen <=> 3-Methyl-cis,cis-hexadienedioate (R05299, EC 1.13.11.1). Catalysed by catechol 1,2-dioxygenase: BHK69_05675, BHK69_29785.
3-Methyl-cis,cis-hexadienedioate <=> 3-Methylmuconolactone (R09229, EC 5.5.1.1). Catalysed by muconate cycloisomerase: BHK69_07085.
L-Glutamate <=> L-Glutamine. 2 L-Glutamate + NADP+ <=> L-Glutamine + 2-Oxoglutarate + NADPH + H+ (R00114, EC 1.4.1.13). Catalysed by glutamate synthase (NADPH) large chain: BHK69_00945; glutamate synthase (NADPH) small chain: gltD.
L-Glutamate <=> 2-Oxoglutarate. L-Glutamate + NAD+ + H2O <=> 2-Oxoglutarate + Ammonia + NADH + H+ (R00243, EC 1.4.1.2). Catalysed by glutamate dehydrogenase: BHK69_04495.
2-Oxoglutarate <=> Succinyl-CoA. 2-Oxoglutarate + CoA + NAD+ <=> Succinyl-CoA + CO2 + NADH + H+ (R08549, EC 1.2.1.105). Catalysed by 2-oxoglutarate dehydrogenase E1 component: BHK69_03155; dihydrolipoyl dehydrogenase: BHK69_02880, BHK69_03135, BHK69_19480; 2-oxoglutarate dehydrogenase E2 component (dihydrolipoamide succinyltransferase): BHK69_03150.
4-Aminobutanoate <=> Succinate semialdehyde. 4-Aminobutanoate + 2-Oxoglutarate <=> Succinate semialdehyde + L-Glutamate (R01648, EC 2.6.1.19). Catalysed by 4-aminobutyrate aminotransferase / (S)-3-amino-2-methylpropionate transaminase / 5-aminovalerate transaminase: BHK69_02285.
4-Aminobutanoate <=> Succinate semialdehyde. 4-Aminobutanoate + Pyruvate <=> Succinate semialdehyde + L-Alanine (R10178, EC 2.6.1.96). Catalysed by 4-aminobutyrate---pyruvate transaminase: BHK69_00045, BHK69_27605.
L-Glutamate <=> L-Glutamyl-tRNA(Glu). tRNA(Glu) + L-Glutamate + ATP <=> L-Glutamyl-tRNA(Glu) + Diphosphate + AMP (R05578, EC 6.1.1.17). Catalysed by glutamyl-tRNA synthetase: BHK69_15660, BHK69_20170.
(S)-4-Amino-5-oxopentanoate <=> 5-Aminolevulinate. 5-Aminolevulinate <=> (S)-4-Amino-5-oxopentanoate (R02272, EC 5.4.3.8). Catalysed by glutamate-1-semialdehyde 2,1-aminomutase: BHK69_00110, BHK69_01870.
5-Aminolevulinate <=> Porphobilinogen. 2 5-Aminolevulinate <=> Porphobilinogen + 2 H2O (R00036, EC 4.2.1.24). Catalysed by porphobilinogen synthase: BHK69_16855.
Porphobilinogen <=> Hydroxymethylbilane. 4 Porphobilinogen + H2O <=> Hydroxymethylbilane + 4 Ammonia (R00084, EC 2.5.1.61). Catalysed by hydroxymethylbilane synthase: BHK69_01265.
Uroporphyrinogen III <=> Precorrin 2. 2 S-Adenosyl-L-methionine + Uroporphyrinogen III <=> 2 S-Adenosyl-L-homocysteine + Precorrin 2 (R03194, EC 2.1.1.107). Catalysed by uroporphyrin-III C-methyltransferase / precorrin-2 dehydrogenase / sirohydrochlorin ferrochelatase: BHK69_19945.
Precorrin 2 <=> Sirohydrochlorin. Precorrin 2 + NAD+ <=> Sirohydrochlorin + NADH + H+ (R03947, EC 1.3.1.76). Catalysed by uroporphyrin-III C-methyltransferase / precorrin-2 dehydrogenase / sirohydrochlorin ferrochelatase: BHK69_19945.
Isocitrate <=> 2-Oxoglutarate. Isocitrate + NAD+ <=> 2-Oxoglutarate + CO2 + NADH + H+ (R00709, EC 1.1.1.41). Catalysed by isocitrate dehydrogenase (NAD+): BHK69_30455.
3-Phospho-D-glycerate <=> 3-Phosphonooxypyruvate. 3-Phospho-D-glycerate + NAD+ <=> 3-Phosphonooxypyruvate + NADH + H+ (R01513, EC 1.1.1.95). Catalysed by D-3-phosphoglycerate dehydrogenase / 2-oxoglutarate reductase: BHK69_00665, BHK69_01360.
D-Ribose 5-phosphate <=> 5-Phospho-alpha-D-ribose 1-diphosphate. ATP + D-Ribose 5-phosphate <=> AMP + 5-Phospho-alpha-D-ribose 1-diphosphate (R01049, EC 2.7.6.1). Catalysed by ribose-phosphate pyrophosphokinase: BHK69_26870.
L-Lysine <=> N6-Hydroxy-L-lysine. L-Lysine + Oxygen + NADPH + H+ <=> N6-Hydroxy-L-lysine + NADP+ + H2O (R00448, EC 1.14.13.59). Catalysed by lysine N6-hydroxylase: BHK69_19665.
N6-Hydroxy-L-lysine <=> N6-Acetyl-N6-hydroxy-L-lysine. Acetyl-CoA + N6-Hydroxy-L-lysine <=> CoA + N6-Acetyl-N6-hydroxy-L-lysine (R03168, EC 2.3.1.102). Catalysed by acetyl CoA:N6-hydroxylysine acetyl transferase: BHK69_19675.
N6-Acetyl-N6-hydroxy-L-lysine <=> N2-Citryl-N6-acetyl-N6-hydroxy-L-lysine. Citrate + N6-Acetyl-N6-hydroxy-L-lysine + ATP <=> N2-Citryl-N6-acetyl-N6-hydroxy-L-lysine + AMP + Diphosphate (R10090, EC 6.3.2.38). Catalysed by N2-citryl-N6-acetyl-N6-hydroxylysine synthase: BHK69_19680.
N2-Citryl-N6-acetyl-N6-hydroxy-L-lysine <=> Aerobactin. N2-Citryl-N6-acetyl-N6-hydroxy-L-lysine + N6-Acetyl-N6-hydroxy-L-lysine + ATP <=> Aerobactin + AMP + Diphosphate (R10091, EC 6.3.2.39). Catalysed by aerobactin synthase: BHK69_19670.
D-Lysine <=> 6-Amino-2-oxohexanoate. D-Lysine + 2-Oxo acid <=> 6-Amino-2-oxohexanoate + D-Amino acid (R02851, EC 2.6.1.21). Catalysed by D-alanine transaminase: BHK69_12530.
L-Serine <=> O-Acetyl-L-serine. L-Serine + Acetyl-CoA <=> O-Acetyl-L-serine + CoA (R00586, EC 2.3.1.30). Catalysed by serine O-acetyltransferase: BHK69_23575.
Hydrogen sulfide + O-Acetyl-L-serine <=> Acetate + L-Cysteine. O-Acetyl-L-serine + Hydrogen sulfide <=> L-Cysteine + Acetate (R00897, EC 2.5.1.47). Catalysed by cysteine synthase: BHK69_00165, BHK69_05185, BHK69_11830, BHK69_29875.
L-Serine <=> 5,10-Methylenetetrahydromethanopterin. L-Serine + 5,6,7,8-Tetrahydromethanopterin <=> 5,10-Methylenetetrahydromethanopterin + Glycine + H2O (R09099, EC 2.1.2.1). Catalysed by glycine hydroxymethyltransferase: glyA, BHK69_23565.
2-Phospho-D-glycerate <=> 3-Phospho-D-glycerate (R01518, EC 5.4.2.12). Catalysed by 2,3-bisphosphoglycerate-independent phosphoglycerate mutase: BHK69_27890.
alpha-D-Glucose 6-phosphate <=> beta-D-Fructose 6-phosphate (R02740, EC 5.3.1.9). Catalysed by glucose-6-phosphate isomerase: BHK69_10735.
Homogentisate <=> 4-Maleylacetoacetate. Homogentisate + Oxygen <=> 4-Maleylacetoacetate (R02519, EC 1.13.11.5). Catalysed by homogentisate 1,2-dioxygenase: BHK69_03335.
4-Maleylacetoacetate <=> 4-Fumarylacetoacetate (R03181, EC 5.2.1.2). Catalysed by maleylacetoacetate isomerase: BHK69_03340.
Benzene-1,2,4-triol <=> 2-Maleylacetate. Benzene-1,2,4-triol + Oxygen <=> 2-Maleylacetate (R03891, EC 1.13.11.37). Catalysed by hydroxyquinol 1,2-dioxygenase: BHK69_15985, BHK69_29690, BHK69_30645.
Benzene-1,2,4-triol <=> 3-Hydroxy-cis,cis-muconate. Benzene-1,2,4-triol + Oxygen <=> 3-Hydroxy-cis,cis-muconate (R04061, EC 1.13.11.37). Catalysed by hydroxyquinol 1,2-dioxygenase: BHK69_15985, BHK69_29690, BHK69_30645.
3-Fumarylpyruvate <=> Fumarate + Pyruvate. 3-Fumarylpyruvate + H2O <=> Fumarate + Pyruvate (R01085, EC 3.7.1.20). Catalysed by fumarylpyruvate hydrolase: BHK69_08235, BHK69_25345.
Phenol <=> Catechol. Phenol + Oxygen + NADPH + H+ <=> Catechol + NADP+ + H2O (R00815, EC 1.14.13.7). Catalysed by phenol 2-monooxygenase (NADPH): BHK69_13245.
3,4-Dihydroxybenzoate <=> 3-Carboxy-cis,cis-muconate. 3,4-Dihydroxybenzoate + Oxygen <=> 3-Carboxy-cis,cis-muconate (R01631, EC 1.13.11.3). Catalysed by protocatechuate 3,4-dioxygenase, alpha subunit: BHK69_05945; protocatechuate 3,4-dioxygenase, beta subunit: BHK69_05940.
Formate <=> CO2. Formate + NAD+ <=> H+ + CO2 + NADH (R00519, EC 1.17.1.9). Catalysed by formate dehydrogenase major subunit: BHK69_03645, BHK69_10615; formate dehydrogenase iron-sulfur subunit: BHK69_03650, BHK69_10620; formate dehydrogenase subunit delta: BHK69_03635; formate dehydrogenase subunit gamma: BHK69_03655, BHK69_10625.
4-Hydroxybenzoate <=> 3,4-Dihydroxybenzoate. 4-Hydroxybenzoate + Oxygen + NADPH + H+ <=> 3,4-Dihydroxybenzoate + NADP+ + H2O (R01298, EC 1.14.13.2). Catalysed by p-hydroxybenzoate 3-monooxygenase: BHK69_10390, BHK69_29830.
2,3-Dihydroxytoluene <=> 2-Hydroxy-6-keto-2,4-heptadienoate. 2,3-Dihydroxytoluene + Oxygen <=> 2-Hydroxy-6-keto-2,4-heptadienoate (R04089, EC 1.13.11.2). Catalysed by catechol 2,3-dioxygenase: BHK69_05195.
6-Hydroxynicotinate <=> 6-Oxo-1,4,5,6-tetrahydronicotinate. 6-Hydroxynicotinate + Reduced ferredoxin <=> 6-Oxo-1,4,5,6-tetrahydronicotinate + Oxidized ferredoxin (R03164, EC 1.3.7.1). Catalysed by 6-hydroxynicotinate reductase: BHK69_21680.
6-Oxo-1,4,5,6-tetrahydronicotinate <=> 2-Formylglutarate. 6-Oxo-1,4,5,6-tetrahydronicotinate + 2 H2O <=> 2-Formylglutarate + Ammonia (R07984, EC 3.5.2.18). Catalysed by enamidase: BHK69_21650.
S-(Hydroxymethyl)glutathione <=> S-Formylglutathione. S-(Hydroxymethyl)glutathione + NAD+ <=> S-Formylglutathione + NADH + H+ (R06983, EC 1.1.1.284). Catalysed by S-(hydroxymethyl)glutathione dehydrogenase / alcohol dehydrogenase: BHK69_27830.
S-Formylglutathione <=> Formate. S-Formylglutathione + H2O <=> Formate + Glutathione (R00527, EC 3.1.2.12). Catalysed by S-formylglutathione hydrolase: BHK69_27835.
Methylamine <=> N-Methyl-L-glutamate. Methylamine + L-Glutamate <=> Ammonia + N-Methyl-L-glutamate (R01586, EC 2.1.1.21). Catalysed by methylamine---glutamate N-methyltransferase subunit A: BHK69_09850; methylamine---glutamate N-methyltransferase subunit B: BHK69_09845; methylamine---glutamate N-methyltransferase subunit C: BHK69_09840.
N-Methyl-L-glutamate <=> Formaldehyde. N-Methyl-L-glutamate + Acceptor + H2O <=> L-Glutamate + Formaldehyde + Reduced acceptor (R00609, EC 1.5.99.5). Catalysed by methylglutamate dehydrogenase subunit A: BHK69_07990; methylglutamate dehydrogenase subunit B: BHK69_07985; methylglutamate dehydrogenase subunit C: BHK69_07980; methylglutamate dehydrogenase subunit D: BHK69_07975.
3-Cresol <=> 2,3-Dihydroxytoluene. 3-Cresol + Oxygen + NADPH + H+ <=> 2,3-Dihydroxytoluene + NADP+ + H2O (R03566, EC 1.14.13.7). Catalysed by phenol 2-monooxygenase (NADPH): BHK69_13245.
D-Gluconic acid <=> 6-Phospho-D-gluconate. ATP + D-Gluconic acid <=> ADP + 6-Phospho-D-gluconate (R01737, EC 2.7.1.12). Catalysed by gluconokinase: BHK69_20680.
D-Gluconic acid <=> 2-Keto-D-gluconic acid. D-Gluconic acid + FAD <=> 2-Keto-D-gluconic acid + FADH2 (R01741, EC 1.1.99.3). Catalysed by gluconate 2-dehydrogenase alpha chain: BHK69_07630; gluconate 2-dehydrogenase gamma chain: BHK69_07625.
2-Dehydro-3-deoxy-D-gluconate <=> (4S)-4,6-Dihydroxy-2,5-dioxohexanoate. 2-Dehydro-3-deoxy-D-gluconate + NAD+ <=> (4S)-4,6-Dihydroxy-2,5-dioxohexanoate + NADH + H+ (R01542, EC 1.1.1.127). Catalysed by 2-dehydro-3-deoxy-D-gluconate 5-dehydrogenase: BHK69_28935.
L-Aspartate 4-semialdehyde <=> (2S,4S)-4-Hydroxy-2,3,4,5-tetrahydrodipicolinate. L-Aspartate 4-semialdehyde + Pyruvate <=> (2S,4S)-4-Hydroxy-2,3,4,5-tetrahydrodipicolinate + H2O (R10147, EC 4.3.3.7). Catalysed by 4-hydroxy-tetrahydrodipicolinate synthase: BHK69_00595, BHK69_06195, BHK69_08240, BHK69_08950, BHK69_16675, BHK69_17435, BHK69_23795, BHK69_27370, BHK69_28600, BHK69_28605.
5-Hydroxyectoine <=> (2S,3S)-2-Acetamido-3-hydroxy-4-aminobutyrate. 5-Hydroxyectoine + H2O <=> (2S,3S)-2-Acetamido-3-hydroxy-4-aminobutyrate (R13638, EC 3.5.4.44). Catalysed by ectoine hydrolase: BHK69_14645.
(2S,3S)-2-Acetamido-3-hydroxy-4-aminobutyrate <=> 4-Amino-L-allothreonine. (2S,3S)-2-Acetamido-3-hydroxy-4-aminobutyrate + H2O <=> 4-Amino-L-allothreonine + Acetate (R13639, EC 3.5.1.125). Catalysed by N2-acetyl-L-2,4-diaminobutanoate deacetylase: BHK69_00420, BHK69_14640.
2-Oxohept-3-enedioate <=> 2,4-Dihydroxyhept-2-enedioate. 2-Oxohept-3-enedioate + H2O <=> 2,4-Dihydroxyhept-2-enedioate (R04132, EC 4.2.1.-). Catalysed by 2-oxo-hept-3-ene-1,7-dioate hydratase: BHK69_05670, BHK69_29790.
3-Hydroxypimeloyl-CoA <=> 3-Oxopimeloyl-CoA. 3-Hydroxypimeloyl-CoA + NAD+ <=> 3-Oxopimeloyl-CoA + NADH + H+ (R05305, EC 1.1.1.35). Catalysed by 3-hydroxyacyl-CoA dehydrogenase / enoyl-CoA hydratase / 3-hydroxybutyryl-CoA epimerase: BHK69_10670; 3-hydroxyacyl-CoA dehydrogenase: BHK69_29025.
Xanthine <=> Urate. Xanthine + NAD+ + H2O <=> Urate + NADH + H+ (R02103, EC 1.17.1.4). Catalysed by xanthine dehydrogenase YagR molybdenum-binding subunit: BHK69_22440; xanthine dehydrogenase YagS FAD-binding subunit: BHK69_22435; xanthine dehydrogenase small subunit: BHK69_12520; xanthine dehydrogenase large subunit: BHK69_12515; xanthine dehydrogenase YagT iron-sulfur-binding subunit: BHK69_22430.
5-Hydroxyisourate <=> 5-Hydroxy-2-oxo-4-ureido-2,5-dihydro-1H-imidazole-5-carboxylate. 5-Hydroxyisourate + H2O <=> 5-Hydroxy-2-oxo-4-ureido-2,5-dihydro-1H-imidazole-5-carboxylate (R06601, EC 3.5.2.17). Catalysed by 5-hydroxyisourate hydrolase: BHK69_24605.
(S)-Allantoin <=> Allantoate. (S)-Allantoin + H2O <=> Allantoate (R02425, EC 3.5.2.5). Catalysed by allantoinase: BHK69_07505, BHK69_24610.
Urea <=> HCO3- + Ammonia. Urea + 2 H2O <=> HCO3- + 2 Ammonia (R13420, EC 3.5.1.5). Catalysed by urease subunit alpha: BHK69_13005.
Ammonia <=> L-Glutamine. ATP + L-Glutamate + Ammonia <=> ADP + Orthophosphate + L-Glutamine (R00253, EC 6.3.1.2). Catalysed by glutamine synthetase: BHK69_19425.
Allantoate <=> (S)-Ureidoglycine. Allantoate + H2O <=> (S)-Ureidoglycine + Ammonia + CO2 (R02423, EC 3.5.3.9). Catalysed by allantoate deiminase: BHK69_05295.
(S)-Ureidoglycine <=> (S)-Ureidoglycolate. (S)-Ureidoglycine + H2O <=> (S)-Ureidoglycolate + Ammonia (R05554, EC 3.5.3.26). Catalysed by (S)-ureidoglycine aminohydrolase: BHK69_16945.
(S)-Allantoin <=> (R)(-)-Allantoin (R03925, EC 5.1.99.3). Catalysed by allantoin racemase: BHK69_02615.
Urate <=> 5-Hydroxyisourate. Urate + NADH + H+ + Oxygen <=> 5-Hydroxyisourate + NAD+ + H2O (R09514, EC 1.14.13.113). Catalysed by FAD-dependent urate hydroxylase: BHK69_00155, BHK69_03000.
Acrylic acid <=> Propenoyl-CoA. Acetyl-CoA + Acrylic acid <=> Acetate + Propenoyl-CoA (R05509, EC 2.8.3.12). Catalysed by glutaconate CoA-transferase, subunit A: BHK69_05930; glutaconate CoA-transferase, subunit B: BHK69_05935.
Acrylic acid <=> Acrylamide. Acrylic acid + Ammonia <=> Acrylamide + H2O (R05551, EC 3.5.1.4). Catalysed by amidase: BHK69_01485, BHK69_12170, BHK69_12725, BHK69_15240, BHK69_17715, BHK69_27600.
Acrylamide <=> Acrylonitrile. Acrylamide <=> Acrylonitrile + H2O (R05379, EC 4.2.1.84). Catalysed by nitrile hydratase subunit alpha: BHK69_01490; nitrile hydratase subunit beta: BHK69_01495.
3'-Phosphoadenylyl sulfate <=> Adenylyl sulfate. 3'-Phosphoadenylyl sulfate + H2O <=> Adenylyl sulfate + Orthophosphate (R00508, EC 3.1.3.7). Catalysed by 3'(2'), 5'-bisphosphate nucleotidase: BHK69_27175.
Sulfite <=> Sulfate. Sulfite + Oxygen + H2O <=> Sulfate + Hydrogen peroxide (R00533, EC 1.8.3.1). Catalysed by sulfite oxidase: BHK69_26480.
O-Succinyl-L-homoserine + Hydrogen sulfide <=> L-Homocysteine + Succinate (R01288, EC 2.5.1.48, 2.5.1.-). Catalysed by cystathionine gamma-synthase: BHK69_02120, BHK69_07560; O-succinylhomoserine sulfhydrylase: BHK69_05285.
3-Oxoadipate <=> 2-Maleylacetate. 3-Oxoadipate + NAD+ <=> 2-Maleylacetate + NADH + H+ (R02988, EC 1.3.1.32). Catalysed by maleylacetate reductase: BHK69_29705.
3-Oxoadipate <=> 2-Maleylacetate. 3-Oxoadipate + NADP+ <=> 2-Maleylacetate + NADPH + H+ (R02989, EC 1.3.1.32). Catalysed by maleylacetate reductase: BHK69_29705.
Methanethiol <=> Dimethyl sulfide. S-Adenosyl-L-methionine + Methanethiol <=> S-Adenosyl-L-homocysteine + Dimethyl sulfide (R11546, EC 2.1.1.334). Catalysed by methanethiol S-methyltransferase: BHK69_12935.
Anthranilate <=> Anthraniloyl-CoA. ATP + Anthranilate + CoA <=> AMP + Diphosphate + Anthraniloyl-CoA (R00982, EC 6.2.1.32). Catalysed by 2-aminobenzoate-CoA ligase: BHK69_17900.
Anthraniloyl-CoA <=> 2-Amino-5-oxocyclohex-1-enecarbonyl-CoA. Anthraniloyl-CoA + Oxygen + 2 NADH + 2 H+ <=> 2-Amino-5-oxocyclohex-1-enecarbonyl-CoA + H2O + 2 NAD+ (R03998, EC 1.14.13.40). Catalysed by anthraniloyl-CoA monooxygenase: BHK69_17925.
Anthraniloyl-CoA <=> 2-Amino-5-oxocyclohex-1-enecarbonyl-CoA. Anthraniloyl-CoA + Oxygen + 2 NADPH + 2 H+ <=> 2-Amino-5-oxocyclohex-1-enecarbonyl-CoA + H2O + 2 NADP+ (R03999, EC 1.14.13.40). Catalysed by anthraniloyl-CoA monooxygenase: BHK69_17925.
Thiosulfate <=> Sulfite. Thiosulfate + Cyanide ion <=> Sulfite + Thiocyanate (R01931, EC 2.8.1.1). Catalysed by thiosulfate/3-mercaptopyruvate sulfurtransferase: BHK69_06480, BHK69_19975, sseA (BHK69_21595).
Parapyruvate <=> Pyruvate. Parapyruvate <=> 2 Pyruvate (R00008, EC 4.1.3.17). Catalysed by 4-hydroxy-4-methyl-2-oxoglutarate aldolase: BHK69_06930, BHK69_07015, BHK69_16820.
